One subsystem of Automatically generated model for Zebrafish-Liver-dko - Zebrafish-Liver-dko (SimonLammmm/ad-pd-retinoid), a genome-scale metabolic model of an organism or community that the file does not name: 5 reactions.
The model file names no subsystems; reactions are grouped by the subsystem or pathway that their identifiers have in BiGG, VMH, KEGG or MetaCyc, so a group may be only a fragment of its pathway.

1. malonyl-CoA carboxy-lyase (acetyl-CoA-forming) [cytosol], EC 4.1.1.9
   H+ + Malonyl-CoA => CO2 + Acetyl-CoA  (cytoplasm)

2. malonyl-CoA carboxy-lyase (acetyl-CoA-forming) [mitochondria], EC 4.1.1.9
   H+ + Malonyl-CoA => CO2 + Acetyl-CoA  (mitochondrial matrix)

3. 1,2-diacyl-sn-glycerol acylhydrolase [extracellular], EC 3.1.1.3
   H2O + Diacylglycerol => Monoacylglycerol + R total  (extracellular space)

4. Linoleoyl-CoA hydrolase [cytosol], EC 3.1.2.2
   H2O [cytoplasm] + Lnlccoa c [membrane] => CoA [cytoplasm] + Linoleate [membrane]

5. Phosphatidylcholine:sterol O-acyltransferase [plasma membrane], EC 2.3.1.43
   Phosphatidylcholine [extracellular space] + Chsterol c [extracellular space] => 1-Lysophosphatidylcholine [membrane] + cholesterol ester [extracellular space]

Subsystem: Fatty Acid Metabolism